One subsystem of EMBL GEMs Arcanobacterium haemolyticum DSM 20595, a genome-scale metabolic model of Arcanobacterium haemolyticum DSM 20595: 14 reactions and 13 genes.
The model file names no subsystems; reactions are grouped by the subsystem or pathway that their identifiers have in BiGG, VMH, KEGG or MetaCyc, so a group may be only a fragment of its pathway.

- L-Aspartate + GTP + IMP => N6-(1,2-Dicarboxyethyl)-AMP + GDP + 2 H+ + Phosphate in the cytosol. Adenylosuccinate synthase (EC 6.3.4.4), encoded by WP_013170384.1.
- N6-(1,2-Dicarboxyethyl)-AMP <=> AMP + Fumarate in the cytosol. Adenylsuccinate lyase (EC 4.3.2.2), encoded by WP_013170383.1.
- (S)-2-[5-Amino-1-(5-phospho-D-ribosyl)imidazole-4-carboxamido]succinate <=> 5-Amino-1-(5-Phospho-D-ribosyl)imidazole-4-carboxamide + Fumarate in the cytosol. Adenylosuccinate lyase (EC 4.3.2.2), encoded by WP_013170383.1.
- ATP + Aminoimidazole-riboside => ADP + 5-amino-1-(5-phospho-D-ribosyl)imidazole + H+ in the cytosol. Aminoimidazole riboside kinase, no gene assigned.
- L-Aspartate + Carbamoyl phosphate => N-Carbamoyl-L-aspartate + H+ + Phosphate in the cytosol. Aspartate carbamoyltransferase (EC 2.1.3.2), encoded by WP_013170235.1.
- (S)-Dihydroorotate + H2O <=> N-Carbamoyl-L-aspartate + H+ in the cytosol. Dihydroorotase (EC 3.5.2.3), encoded by WP_013170241.1.
- (S)-Dihydroorotate + Menaquinone 8 => Menaquinol 8 + Orotate in the cytosol. Dihydroorotic acid (menaquinone-8), encoded by WP_013170238.1 and WP_013170239.1.
- Orotidine 5'-phosphate + Diphosphate <=> Orotate + 5-Phospho-alpha-D-ribose 1-diphosphate in the cytosol. Orotate phosphoribosyltransferase (EC 2.4.2.10), encoded by WP_013170236.1.
- (S)-Dihydroorotate + O2 => Hydrogen peroxide + Orotate in the cytosol. Dihydoorotic acid dehydrogenase  irreversible (EC 1.3.99.11), encoded by WP_013170238.1 and WP_013170239.1.
- H2O + IMP <=> 5-Formamido-1-(5-phospho-D-ribosyl)imidazole-4-carboxamide in the cytosol. IMP cyclohydrolase (EC 3.5.4.10), no gene assigned.
- H2O + IMP + NAD+ => H+ + NADH + Xanthosine 5'-phosphate in the cytosol. IMP dehydrogenase (EC 1.1.1.205), encoded by WP_013170385.1 and WP_013170514.1 and WP_013170518.1.
- ATP + L-Glutamine + H2O + Xanthosine 5'-phosphate => AMP + L-Glutamate + GMP + 2 H+ + Diphosphate in the cytosol. GMP synthase (EC 6.3.5.2), encoded by WP_013170501.1.
- H+ + Orotidine 5'-phosphate => CO2 + UMP in the cytosol. Orotidine-5'-phosphate decarboxylase (EC 4.1.1.23), encoded by WP_013170237.1.
- 5-amino-1-(5-phospho-D-ribosyl)imidazole-4-carboxylate + L-Aspartate + ATP => (S)-2-[5-Amino-1-(5-phospho-D-ribosyl)imidazole-4-carboxamido]succinate + ADP + H+ + Phosphate in the cytosol. Phosphoribosylaminoimidazolesuccinocarboxamide synthase (EC 6.3.2.6), encoded by WP_013169460.1.

Subsystem: Purine and Pyrimidine Biosynthesis